Cardiolipin Biosynthesis CL(i-13:0/i-13:0/i-12:0/a-25:0) (SMP0057319, PW058240)

Organism: Homo sapiens
Category: Disease

Steps:
1. NADH + Dihydroxyacetone phosphate + Hydrogen Ion => NAD + Glycerol 3-phosphate; catalysed by Glycerol-3-phosphate dehydrogenase [NAD(+)], cytoplasmic (GPD1)
2. Isotridecanoyl-CoA + Glycerol 3-phosphate => Coenzyme A + LPA(i-13:0/0:0); catalysed by Glycerol-3-phosphate acyltransferase 1, mitochondrial (GPAM)
3. LPA(i-13:0/0:0) + Isotridecanoyl-CoA => Coenzyme A + PA(i-13:0/i-13:0); catalysed by 1-acyl-sn-glycerol-3-phosphate acyltransferase epsilon (AGPAT5)
4. Cytidine triphosphate + PA(i-13:0/i-13:0) => CDP-DG(i-13:0/i-13:0) + Pyrophosphate; catalysed by Phosphatidate cytidylyltransferase 2 (CDS2); EC 2.7.7.41
5. CDP-DG(i-13:0/i-13:0) + Glycerol 3-phosphate => Cytidine monophosphate + PGP(i-13:0/i-13:0); catalysed by CDP-diacylglycerol--glycerol-3-phosphate 3-phosphatidyltransferase, mitochondrial (PGS1); EC 2.7.8.5
6. Water + PGP(i-13:0/i-13:0) => Phosphate + PG(i-13:0/i-13:0); catalysed by Phosphatidylglycerophosphatase and protein-tyrosine phosphatase 1 (PTPMT1)
7. CDP-DG(i-12:0/a-25:0) + PG(i-13:0/i-13:0) => Cytidine monophosphate + CL(i-13:0/i-13:0/i-12:0/a-25:0); catalysed by Cardiolipin synthase (CRLS1)

Linked pathways:
Glycolysis via Dihydroxyacetone phosphate

Proteins:
Phosphatidate cytidylyltransferase 2 (CDS2, O95674); Cardiolipin synthase (CRLS1, Q9UJA2); CDP-diacylglycerol--glycerol-3-phosphate 3-phosphatidyltransferase, mitochondrial (PGS1, Q32NB8); Glycerol-3-phosphate acyltransferase 1, mitochondrial (GPAM, Q9HCL2); Glycerol-3-phosphate dehydrogenase [NAD(+)], cytoplasmic (GPD1, P21695); Phosphatidylglycerophosphatase and protein-tyrosine phosphatase 1 (PTPMT1, Q8WUK0); 1-acyl-sn-glycerol-3-phosphate acyltransferase epsilon (AGPAT5, Q9NUQ2)

Metabolites:
CDP-DG(i-12:0/a-25:0); CDP-DG(i-13:0/i-13:0); CL(i-13:0/i-13:0/i-12:0/a-25:0); Coenzyme A; Cytidine monophosphate; Cytidine triphosphate; Dihydroxyacetone phosphate; Glycerol 3-phosphate; Hydrogen Ion; Isotridecanoyl-CoA; LPA(i-13:0/0:0); NAD; NADH; PA(i-13:0/i-13:0); PG(i-13:0/i-13:0); PGP(i-13:0/i-13:0); Phosphate; Pyrophosphate; Water

Description:
Cardiolipin (CL) is an important component of the inner mitochondrial membrane where it constitutes about 20% of the total lipid composition. It is essential for the optimal function of numerous enzymes that are involved in mitochondrial energy metabolism. (Wikipedia) Cardiolipin biosynthesis occurs mainly in the mitochondria, but there also exists an alternative synthesis route for CDP-diacylglycerol that takes place in the endoplasmic reticulum. This second route may supplement this pathway. All membrane-localized enzymes are coloured dark green in the image. First, dihydroxyacetone phosphate (or glycerone phosphate) from glycolysis is used by the cytosolic enzyme glycerol-3-phosphate dehydrogenase [NAD(+)] to synthesize sn-glycerol 3-phosphate. Second, the mitochondrial outer membrane enzyme glycerol-3-phosphate acyltransferase esterifies an acyl-group to the sn-1 position of sn-glycerol 3-phosphate to form 1-acyl-sn-glycerol 3-phosphate (lysophosphatidic acid or LPA). Third, the enzyme 1-acyl-sn-glycerol-3-phosphate acyltransferase converts LPA into phosphatidic acid (PA or 1,2-diacyl-sn-glycerol 3-phosphate) by esterifying an acyl-group to the sn-2 position of the glycerol backbone. PA is then transferred to the inner mitochondrial membrane to continue cardiolipin synthesis. Fourth, magnesium-dependent phosphatidate cytidylyltransferase catalyzes the conversion of PA into CDP-diacylglycerol. Fifth, CDP-diacylglycerol--glycerol-3-phosphate 3-phosphatidyltransferase synthesizes phosphatidylglycerophosphate (PGP). Sixth, phosphatidylglycerophosphatase and protein-tyrosine phosphatase dephosphorylates PGP to form phosphatidylglycerol (PG). Last, cardiolipin synthase catalyzes the synthesis of cardiolipin by transferring a phosphatidyl group from a second CDP-diacylglycerol to PG. It requires a divalent metal cation cofactor. Newly synthesized cardiolipins undergo remodeling, a process carried out by the enzyme tafazzin. A mutated tafazzin gene disrupts this post-synthetic remodeling and causes Barth syndrome (BTHS), an X-linked human disease (PMID: 16973164). BTHS patients seem to lack acyl specificity and consequently, many potential cardiolipin species can exist (PMID: 16226238).

References:
PMID 16678169, PMID 21173190, PMID 22409430, PMID 18238778, PMID 16460752, PMID 24549054, PMID 7772607, PMID 14702039, PMID 17974005